One subsystem of Th2_SpecificModel_matlab (HelikarLab/COMO), a genome-scale metabolic model of Homo sapiens: 15 reactions and 50 genes.

- 2-Hydroxybutyrate + Nicotinamide Adenine Dinucleotide <-> 2-Oxobutanoate + Proton + Nicotinamide Adenine Dinucleotide - Reduced in the cytoplasm. 2 HydroxybutyrateNAD oxidoreductase (EC 1.1.1.27), encoded by LDHAL6B or LDHC or UEVLD or ((LDHB) and (LDHA)) or LDHA or LDHAL6A or LDHB.
- 2-Methyl-3-Oxo-Valerate + Proton + Nicotinamide Adenine Dinucleotide - Reduced <-> 2-Methyl-3-Hydroxy-Valerate + Nicotinamide Adenine Dinucleotide in the cytoplasm. Formation of 2-Methyl-3-Hydroxy-Valerate, no gene assigned. In propionic acidemia, due to block in propionyl-CoA carboxylase reaction, during non-ketotic periods, when propionyl-CoA accumulation still occurs, two molecules of this substrate may condense via the action of a beta-ketothiolase to form 2-methyl-3-oxovaleryl-CoA, resulting ultimately in the excretion of 2-methyl-3-hydroxy-valeric acid and 2-methyl-3-oxovaleric acids in the urine.
- Adenosine Triphosphate + Coenzyme A + Propionate -> Adenosine Diphosphate + Orthophosphate + Propanoyl Coenzyme A in the cytoplasm. Acetate-CoA ligase (ADP-forming) (EC 6.2.1.13), encoded by ACSS2. JLR- also acts on propanoate
- Water + Oxaloacetate + Propanoyl Coenzyme A -> 2-Methylcitrate + Coenzyme A + Proton in the cytoplasm. 2-methylcitrate synthase (EC 2.3.3.5), no gene assigned. NCD new EC is 2.3.3.5 - NCD
- Adenosine Triphosphate + Coenzyme A + Propionate -> Adenosine Monophosphate + Propanoyl Coenzyme A + Diphosphate in the mitochondrion. Acetate-CoA ligase (AMP-forming) (EC 6.2.1.17), encoded by ACSS1 or ACSS3. TDV-mitochondrial version JLR- also acts on propanoate AMF- made reaction to create AMP not ADP and changed EC
- 2 Propanoyl Coenzyme A <-> 2-Methyl-3-Oxo-Valeryl Coenzyme A + Coenzyme A in the mitochondrion. Formation of 2-Methyl-3-Oxo-Valeryl Coa (EC 2.3.1.9), encoded by ACAT1. In propionic acidemia, due to block in propionyl-CoA carboxylase reaction, during non-ketotic periods, when propionyl-CoA accumulation still occurs, two molecules of this substrate may condense via the action of a beta-ketothiolase to form 2-methyl-3-oxovaleryl-CoA, resulting ultimately in the excretion of 2-methyl-3-hydroxy-valeric acid and 2-methyl-3-oxovaleric acids in the urine.
- 2-Methyl-3-Oxo-Valeryl Coenzyme A + Water -> 2-Methyl-3-Oxo-Valerate + Coenzyme A + Proton in the mitochondrion. Formation of 2-Methyl-3-Oxo-Valerate, no gene assigned. In propionic acidemia, due to block in propionyl-CoA carboxylase reaction, during non-ketotic periods, when propionyl-CoA accumulation still occurs, two molecules of this substrate may condense via the action of a beta-ketothiolase to form 2-methyl-3-oxovaleryl-CoA, resulting ultimately in the excretion of 2-methyl-3-hydroxy-valeric acid and 2-methyl-3-oxovaleric acids in the urine.
- Flavin Adenine Dinucleotide Oxidized + Propanoyl Coenzyme A -> Flavin Adenine Dinucleotide Reduced + 2 Proton + acryloyl-CoA(4-) in the mitochondrion. Propanoyl-CoA:(acceptor) 2,3-oxidoreductase (EC 1.3.99.3), encoded by (21497) or (21597) or (30211) or (ACTN1) or (ACTN3) or (ACVR1) or (ACVR1B). CONFIDENCE_LEVEL: 4; NCD
- 2-Oxobutanoate + Coenzyme A + Nicotinamide Adenine Dinucleotide <-> Carbon Dioxide + Nicotinamide Adenine Dinucleotide - Reduced + Propanoyl Coenzyme A in the mitochondrion. r1154 (EC 1.2.7.2), encoded by (BCKDHA) and (BCKDHB) and (DLD) and (DBT).
- Adenosine Triphosphate + Coenzyme A + Propionate -> Adenosine Monophosphate + Propanoyl Coenzyme A + Diphosphate in the cytoplasm. Acetyl-CoA synthase (propionate) (EC 6.2.1.16), encoded by ACSS2 or AACS.
- Acetoacetate + Proton -> Acetone + Carbon Dioxide in the mitochondrion. Acetoacetate decarboxylation (irreversible), mitochondrial (EC 4.1.1.4), no gene assigned. TDV (Voet & Voet pg 581) Non-enzymatic decarboxylation; spontaneous reaction added "m" suffix - NCD
- 2 Proton + Malonyl Coenzyme A + Nicotinamide Adenine Dinucleotide Phosphate - Reduced <-> 3-Oxopropionyl Coenzyme A + Water + Nicotinamide Adenine Dinucleotide Phosphate in the mitochondrion. 3-Oxopropionyl Coenzyme A:NAD+ Oxidoreductase (EC 1.14.14.1), no gene assigned.
- 3-Hydroxypropanoyl Coenzyme A + Nicotinamide Adenine Dinucleotide Phosphate <-> 3-Oxopropionyl Coenzyme A + Proton + Nicotinamide Adenine Dinucleotide Phosphate - Reduced in the mitochondrion. HMR 9804 (EC 1.1.1.-), encoded by HSD17B14 or HSD3B7 or DHRS2 or HTATIP2 or HSD17B8 or RDH10 or MDH1B or RDH12 or CBR4 or CTBP1 or RDH13 or BDH2 or HSD11B1L or SDR9C7 or SDR16C5 or HSD11B2 or SDR42E2 or SDR42E1 or WWOX or AKR1C1 or AKR1C8 or ADH5 or AKR1B10 or HSD17B11 or AKR1C4 or AKR1B15 or RDH14.
- 3-Hydroxypropionate + Nicotinamide Adenine Dinucleotide -> Proton + 3-Oxopropanoate + Nicotinamide Adenine Dinucleotide - Reduced in the mitochondrion. 3-hydroxypropanoate:NAD+ oxidoreductase beta-Alanine metabolism / Propanoate metabolism EC:1.1.1.59, no gene assigned.
- Coenzyme A + 3-Oxopropanoate + Nicotinamide Adenine Dinucleotide -> Acetyl Coenzyme A + Carbon Dioxide + Nicotinamide Adenine Dinucleotide - Reduced in the mitochondrion. Methylmalonate-semialdehyde dehydrogenase (acylating) (EC 1.2.1.27), encoded by ALDH6A1. also EC 1.2.1.18 - NCD

Genes: LDHAL6B, LDHC, UEVLD, LDHB, LDHA, LDHAL6A, ACAT1, ACSS2, ACSS1, ACSS3, AACS, HSD17B14, HSD3B7, DHRS2, HTATIP2, HSD17B8, RDH10, MDH1B, RDH12, CBR4, CTBP1, RDH13, BDH2, HSD11B1L, SDR9C7, SDR16C5, HSD11B2, SDR42E2, SDR42E1, WWOX, AKR1C1, AKR1C8, ADH5, AKR1B10, HSD17B11, AKR1C4, AKR1B15, RDH14, ALDH6A1, 21497, 21597, 30211, ACTN1, ACTN3, ACVR1, ACVR1B, BCKDHA, BCKDHB, DLD, DBT

Subsystem: Propanoate metabolism